Drug metabolism - cytochrome P450 in an organism or community that the file does not name
Subsystem of FNEB6-bin-6 (celawson87/reverseEcology), a genome-scale metabolic model of an organism or community that the file does not name. It holds 3 reactions and 6 genes.
The model file names no subsystems; reactions are grouped by the subsystem or pathway that their identifiers have in BiGG, VMH, KEGG or MetaCyc, so a group may be only a fragment of its pathway.

reaction | equation | compartment | EC | gene rule | PMID
rxn11838_c: 4-hydroxy-5-phenyltetrahydro-1,3-oxazin-2-one:NAD+ oxidoreductase | NAD + 4-Hydroxy-5-phenyltetrahydro-1,3-oxazin-2-one <-> NADH + H+ + 5-Phenyl-1,3-oxazinane-2,4-dione | cytosol | 1.1.1.1 | FNEB6-bin-6_CDS_8779 or FNEB6-bin-6_CDS_8536 or FNEB6-bin-6_CDS_6754 or FNEB6-bin-6_CDS_7951 or FNEB6-bin-6_CDS_5260 or FNEB6-bin-6_CDS_7645 | -
rxn11809_c: alcophosphamide:NAD+ oxidoreductase | NADH + H+ + Aldophosphamide <-> NAD + Alcophosphamide | cytosol | 1.1.1.1 | FNEB6-bin-6_CDS_8779 or FNEB6-bin-6_CDS_7645 or FNEB6-bin-6_CDS_6754 or FNEB6-bin-6_CDS_8536 or FNEB6-bin-6_CDS_7951 or FNEB6-bin-6_CDS_5260 | -
rxn11834_c: 2-phenyl-1,3-propanediol monocarbamate:NAD+ oxidoreductase | NAD + 2-Phenyl-1,3-propanediol monocarbamate <-> NADH + H+ + 3-Carbamoyl-2-phenylpropionaldehyde | cytosol | 1.1.1.1 | FNEB6-bin-6_CDS_7645 or FNEB6-bin-6_CDS_6754 or FNEB6-bin-6_CDS_5260 or FNEB6-bin-6_CDS_8536 or FNEB6-bin-6_CDS_7951 or FNEB6-bin-6_CDS_8779 | -